rFASTCORMICS_Mouse_brain (BaloniLab/iMiceBrain): Transport, lysosomal
Organism: Mus musculus
75 reactions and 3 genes.

- 10-Formyltetrahydrofolate-[Glu](7) [cytoplasm] → 10-Formyltetrahydrofolate-[Glu](7) [lysosome]. 7-glutamyl-10FTHF transport, lysosomal, no gene assigned.
- 10-Formyltetrahydrofolate [cytoplasm] ⇌ 10-Formyltetrahydrofolate [lysosome]. 10-Formyltetrahydrofolate lysosomal transport via diffusion, no gene assigned.
- Heptaglutamyl Folate (Dhf) [cytoplasm] → Heptaglutamyl Folate (Dhf) [lysosome]. 7-glutamyl-DHF transport, lysosomal, no gene assigned.
- Heptaglutamyl Folate (Thf) [cytoplasm] → Heptaglutamyl Folate (Thf) [lysosome]. 7-glutamyl-THF transport, lysosomal, no gene assigned.
- 4-Aminobutanoate [lysosome] + H+ [lysosome] ⇌ H+ [cytoplasm] + 4-Aminobutanoate [cytoplasm]. 4-aminobutyrate reversible transport in via proton symport (lysosome), encoded by Slc36a1.
- Alpha-GalNac-Globoside [cytoplasm] ⇌ Alpha-GalNac-Globoside [lysosome]. Acgagbside hs intracellular transport, no gene assigned.
- N-Acetyl-D-Galactosamine [lysosome] → N-Acetyl-D-Galactosamine [cytoplasm]. N-acetyl-galactosamine lysosomal efflux, no gene assigned.
- N-Acetyl-D-Glucosamine [lysosome] → N-Acetyl-D-Glucosamine [cytoplasm]. N-acetyl-glucosamine lysosomal efflux, no gene assigned.
- H+ [cytoplasm] + N-Acetylneuraminate [cytoplasm] ⇌ H+ [lysosome] + N-Acetylneuraminate [lysosome]. N-acetylneuraminate transport into lysososme, encoded by Slc17a5.
- Adenosine [lysosome] ⇌ Adenosine [cytoplasm]. Adenosine facilated transport from lysosome, encoded by Slc29a3.
- Choline Phosphate [cytoplasm] ⇌ Choline Phosphate [lysosome]. Choline phosphate intracellular transport, no gene assigned.
- CoA [cytoplasm] ⇌ CoA [lysosome]. CoA transport in lysosome via diffusion, no gene assigned.
- Chondroitin Sulfate A (GalNac4S-Glca) Proteoglycan [extracellular] → Chondroitin Sulfate A (GalNac4S-Glca) Proteoglycan [lysosome]. Chondroitin sulfate A transport, extracellular to lysosome, no gene assigned.
- Chondroitin Sulfate B / Dermatan Sulfate (Idoa2S-GalNac4S) Proteoglycan [extracellular] → Chondroitin Sulfate B / Dermatan Sulfate (Idoa2S-GalNac4S) Proteoglycan [lysosome]. Chondroitin sulfate B transport, extracellular to lysosome, no gene assigned.
- Chondroitin Sulfate C (GalNac6S-Glca) Proteoglycan [extracellular] → Chondroitin Sulfate C (GalNac6S-Glca) Proteoglycan [lysosome]. Chondroitin sulfate C transport, extracellular to lysosome, no gene assigned.
- Chondroitin Sulfate D (GlcNac6S-Glca2S) Proteoglycan [extracellular] → Chondroitin Sulfate D (GlcNac6S-Glca2S) Proteoglycan [lysosome]. Chondroitin sulfate D transport, extracellular to lysosome, no gene assigned.
- Chondroitin Sulfate E (GalNac4,6Dis-Glca) Proteoglycan [extracellular] → Chondroitin Sulfate E (GalNac4,6Dis-Glca) Proteoglycan [lysosome]. Chondroitin sulfate E transport, extracellular to lysosome, no gene assigned.
- Cytidine [lysosome] ⇌ Cytidine [cytoplasm]. Cytidine facilated transport from lysosome, encoded by Slc29a3.
- 7,8-Dihydrofolate [cytoplasm] ⇌ 7,8-Dihydrofolate [lysosome]. Dihydrofolate reversible lysosomal transport, no gene assigned.
- Digalactosylceramide [cytoplasm] ⇌ Digalactosylceramide [lysosome]. Digalside hs intracellular transport, no gene assigned.
- Dephospho Coenzyme A [lysosome] ⇌ Dephospho Coenzyme A [cytoplasm]. Dephospho-CoA transport from lysosome via diffusion, no gene assigned.
- L-Fucose [lysosome] → L-Fucose [cytoplasm]. L-fucose efflux from lysosome, no gene assigned.
- Galactosyl Glucosyl Ceramide [cytoplasm] ⇌ Galactosyl Glucosyl Ceramide [lysosome]. Galgluside hs intracellular transport, no gene assigned.
- D-Galactose [lysosome] → D-Galactose [cytoplasm]. Galactose efflux from lysosome, no gene assigned.
- Globoside [cytoplasm] ⇌ Globoside [lysosome]. Globoside intracellular transport, no gene assigned.
- D-Glucose [lysosome] → D-Glucose [cytoplasm]. Glucose efflux from lysosome, no gene assigned.
- H+ [cytoplasm] + D-Glucuronate [cytoplasm] ⇌ H+ [lysosome] + D-Glucuronate [lysosome]. Glucuronate transport into lysososme, encoded by Slc17a5.
- L-Glutamate [lysosome] → L-Glutamate [cytoplasm]. Glutamate transport, lysosomal, no gene assigned.
- Guanosine [lysosome] ⇌ Guanosine [cytoplasm]. Guanosine facilated transport from lysosome, encoded by Slc29a3.
- Hydrogen Peroxide [cytoplasm] ⇌ Hydrogen Peroxide [lysosome]. Hydrogen peroxide lysosomal transport via diffusion, no gene assigned.
- H2O [cytoplasm] ⇌ H2O [lysosome]. H2O transport, lysosomal, no gene assigned.
- Hyaluronan [extracellular] → Hyaluronan [lysosome]. Hyaluronan transport, extracellular to lysosome (EC 3.2.1.35), no gene assigned.
- Heparan Sulfate Proteoglycan [extracellular] → Heparan Sulfate Proteoglycan [lysosome]. Heparan sulfate transport, extracellular to lysosome, no gene assigned.
- H+ [cytoplasm] + L-Iduronate [cytoplasm] ⇌ H+ [lysosome] + L-Iduronate [lysosome]. Iduronate transport into lysososme, encoded by Slc17a5.
- Keratan Sulfate Ii (Core 2-Linked) [extracellular] → Keratan Sulfate Ii (Core 2-Linked) [lysosome]. Keratan sulfate II (core 2) transport, extracellular to lysosome, no gene assigned.
- Keratan Sulfate Ii (Core 4-Linked) [extracellular] → Keratan Sulfate Ii (Core 4-Linked) [lysosome]. Keratan sulfate II (core 4) transport, extracellular to lysosome, no gene assigned.
- Keratan Sulfate I [extracellular] → Keratan Sulfate I [lysosome]. Keratan sulfate I transport, extracellular to lysosome, no gene assigned.
- D-Mannose [lysosome] → D-Mannose [cytoplasm]. Mannose efflux from lysosome, no gene assigned.
- N-Acetyl-Beta-D-Glucosaminyl-1,2-Alpha-D-Mannosyl-1,3-(N-Acetyl-Beta-D-Glucosaminyl-1,2-Alpha-D-Mannosyl-1,6)-(N-Acetyl-Beta-D-Glucosaminyl-1,4)-Beta-D-Mannosyl-1,4-N-Acetyl-Beta-D-Glucosaminyl-R [extracellular] → N-Acetyl-Beta-D-Glucosaminyl-1,2-Alpha-D-Mannosyl-1,3-(N-Acetyl-Beta-D-Glucosaminyl-1,2-Alpha-D-Mannosyl-1,6)-(N-Acetyl-Beta-D-Glucosaminyl-1,4)-Beta-D-Mannosyl-1,4-N-Acetyl-Beta-D-Glucosaminyl-R [lysosome]. N2m2nmasn transport, extracellular to lysosome, no gene assigned.
- R Total [cytoplasm] ⇌ R Total [lysosome]. Fatty acid intracellular transport, no gene assigned.
- Pa6 [extracellular] → Pa6 [lysosome]. S2l2fn2m2masn transport, extracellular to lysosome, no gene assigned.
- Sulfatide Galactocerebroside [cytoplasm] ⇌ Sulfatide Galactocerebroside [lysosome]. Sgalside hs intracellular transport, no gene assigned.
- Sulfate [lysosome] ⇌ Sulfate [cytoplasm]. Sulfate transport (lysosome), no gene assigned.
- Sphingosine [cytoplasm] ⇌ Sphingosine [lysosome]. Sphingosine intracellular transport, no gene assigned.
- Sphingomyelin [cytoplasm] ⇌ Sphingomyelin [lysosome]. Sphingomyelin intracellular transport, no gene assigned.
- 5,6,7,8-Tetrahydrofolate [cytoplasm] ⇌ 5,6,7,8-Tetrahydrofolate [lysosome]. 5,6,7,8-Tetrahydrofolate transport, diffusion, lysosomal, no gene assigned.
- Thymidine [lysosome] ⇌ Thymidine [cytoplasm]. Thymidine facilated transport from lysosome, encoded by Slc29a3.
- Uridine-5'-Diphosphate-N-Acetyl-D-Galactosamine [cytoplasm] ⇌ Uridine-5'-Diphosphate-N-Acetyl-D-Galactosamine [lysosome]. Udpacgal intracellular transport, no gene assigned.
- Uridine Diphosphate [cytoplasm] ⇌ Uridine Diphosphate [lysosome]. Udp intracellular transport, no gene assigned.
- Uridine [lysosome] ⇌ Uridine [cytoplasm]. Uridine facilated transport from lysosome, encoded by Slc29a3.
- Aldehydo-D-Xylose [lysosome] → Aldehydo-D-Xylose [cytoplasm]. Xylose efflux from lysosome, no gene assigned.
- Linoleate [lysosome] ⇌ Linoleate [cytoplasm]. Vesicular transport, no gene assigned.
- Orthophosphate [lysosome] → Orthophosphate [cytoplasm]. Facilitated diffusion, no gene assigned.
- Gamma-Linolenate [lysosome] → Gamma-Linolenate [endoplasmic_reticulum]. Vesicular transport, no gene assigned.
- 1-Gamma-Linolenoyl-Cholesterol, Cholesterol-Ester (18:3, Delta 6, 9, 12) [cytoplasm] ⇌ 1-Gamma-Linolenoyl-Cholesterol, Cholesterol-Ester (18:3, Delta 6, 9, 12) [lysosome]. Intracellular Transport of 1-Gamma-Linolenoyl-Cholesterol, Cholesterol-Ester (18:3, Delta 6, 9, 12), no gene assigned.
- 1-Linoleoyl-Cholesterol, Cholesterol-Ester (18:2, Delta 9, 12) [cytoplasm] ⇌ 1-Linoleoyl-Cholesterol, Cholesterol-Ester (18:2, Delta 9, 12) [lysosome]. Intracellular Transport of 1-Linoleoyl-Cholesterol, Cholesterol-Ester (18:2, Delta 9, 12), no gene assigned.
- 1-Timnodnoyl-Cholesterol, Cholesterol-Ester (20:5, Delta 5,8,11,14,17) [cytoplasm] ⇌ 1-Timnodnoyl-Cholesterol, Cholesterol-Ester (20:5, Delta 5,8,11,14,17) [lysosome]. Intracellular Transport of 1-Timnodnoyl-Cholesterol, Cholesterol-Ester (20:5, Delta 5, 8, 11, 14, 17), no gene assigned.
- Timnodonic Acid C20:5, N-3 [lysosome] ⇌ Timnodonic Acid C20:5, N-3 [cytoplasm]. Intracellular Transport of Timnodonic Acid, no gene assigned.
- Cholesteryl Docosahexanoate, Cholesterol-Ester (22:6, Delta 4,7,10,13,16,19) [cytoplasm] ⇌ Cholesteryl Docosahexanoate, Cholesterol-Ester (22:6, Delta 4,7,10,13,16,19) [lysosome]. Intracellular Transport of Cholesteryl Docosahexanoate, Cholesterol-Ester (22:6, Delta 4, 7, 10, 13, 16, 19), no gene assigned.
- Cervonic Acid, C22:6 N-3 [lysosome] ⇌ Cervonic Acid, C22:6 N-3 [cytoplasm]. Intracellular Transport of Cervonic Acid, C22:6 N-3, no gene assigned.
- Trihexosyl Ceramide [cytoplasm] → Trihexosyl Ceramide [lysosome]. Trihexosyl Ceramide Transport, Lysosomal, no gene assigned.
- Gd1B [cytoplasm] ⇌ Gd1B [lysosome]. Transport of Gd1B, no gene assigned.
- Gd3 [lysosome] → Gd3 [cytoplasm]. Transport of Gd3, Lysosomal, no gene assigned.
- D-Glucosyl-N-Acylsphingosine [cytoplasm] ⇌ D-Glucosyl-N-Acylsphingosine [lysosome]. HMR 0769, no gene assigned.
- Ganglioside Gm1 [cytoplasm] ⇌ Ganglioside Gm1 [lysosome]. HMR 0831, no gene assigned.
- Psychosine [cytoplasm] ⇌ Psychosine [lysosome]. HMR 0913, no gene assigned.
- 4-Hydroxyestradiol [cytoplasm] ⇌ 4-Hydroxyestradiol [lysosome]. HMR 2087, no gene assigned.
- 17Beta-Estradiol-3,4-Semiquinone [cytoplasm] ⇌ 17Beta-Estradiol-3,4-Semiquinone [lysosome]. HMR 2090, no gene assigned.
- Protein-Linked Serine Residue (Glycosaminoglycan Attachment Site) [lysosome] ⇌ Protein-Linked Serine Residue (Glycosaminoglycan Attachment Site) [endoplasmic_reticulum]. HMR 7198, no gene assigned.
- AMP [cytoplasm] ⇌ AMP [lysosome]. HMR 7711, no gene assigned.
- Uridine-5'-Monophosphate [cytoplasm] ⇌ Uridine-5'-Monophosphate [lysosome]. HMR 7715, no gene assigned.
- Cytidine 5'-Monophosphate [cytoplasm] ⇌ Cytidine 5'-Monophosphate [lysosome]. HMR 7720, no gene assigned.
- Deoxythymidine-5'-Phosphate [cytoplasm] ⇌ Deoxythymidine-5'-Phosphate [lysosome]. HMR 7724, no gene assigned.
- Guanosine-5'-Monophosphate [cytoplasm] ⇌ Guanosine-5'-Monophosphate [lysosome]. HMR 7727, no gene assigned.
- Maltotriose [cytoplasm] ⇌ Maltotriose [lysosome]. HMR 8590, no gene assigned.